One subsystem of Path2Models BMID000000142509, a genome-scale metabolic model of Naumovozyma castellii (strain ATCC 76901 / CBS 4309 / NBRC 1992 / NRRL Y-12630): 1 reaction and 1 gene.
The model assigns no subsystems; reactions are grouped by the KEGG pathway of their KEGG reaction, so a group may be only a fragment of its pathway. Arrows are two-way because the pipeline did not curate directions.

1. Acetyl-CoA:carbon-dioxide ligase (ADP-forming), EC 6.4.1.2
   H(+) + malonyl-CoA(5-) + ADP + phosphate ⇌ acetyl-CoA(4-) + ATP + bicarbonate  (intracellular)
   Genes: NCAS_0D04380
   KEGG R00742

Subsystem: Tetracycline biosynthesis